One subsystem of 784.27 (emmamglass/Bacterial_Pathogens_GENRE_Database), a genome-scale metabolic model of Orientia tsutsugamushi: 8 reactions and 7 genes.
The model file names no subsystems; reactions are grouped by the subsystem or pathway that their identifiers have in BiGG, VMH, KEGG or MetaCyc, so a group may be only a fragment of its pathway.
Identifiers like daa:AKL17_2636 are KEGG genes, often of other species, which seem to stand in for this genome's matching genes.

1. 5-Methyltetrahydrofolate:L-homocysteine S-methyltransferase, EC 2.1.1.13
   Homocysteine + 5-Methyltetrahydrofolate <-> L-Methionine + Tetrahydrofolate  (cytosol)
   Genes: daa:AKL17_2636

2. L-Methionine methanethiol-lyase (deaminating), EC 4.4.1.11
   H2O + L-Methionine -> MTTL + NH3 + 2-Oxobutyrate  (cytosol)
   Genes: cbi:CLJ_B0032

3. DNA (cytosine-5-)-methyltransferase, EC 2.1.1.37
   DNA cytosine + S-Adenosyl-L-methionine <-> DNA 5-methylcytosine + S-Adenosyl-homocysteine + H+  (cytosol)
   Genes: pey:EE896_21945 or plh:VT85_23895

4. (R)-2-hydroxyacid:NAD+ oxidoreductase, EC 1.1.1.272, 1.1.1.337
   (2R)-3-Sulfolactate + NAD <-> 3-Sulfopyruvate + NADH + H+  (cytosol)
   Genes: ots:OTBS_1845

5. L-Cysteate:2-oxoglutarate aminotransferase, EC 2.6.1.1
   L-Cysteate + 2-Oxoglutarate <-> L-Glutamate + 3-Sulfopyruvate  (cytosol)
   Genes: ott:OTT_1170

6. 3-Sulfino-L-Alanine:2-Oxoglutarate Aminotransferase, EC 2.6.1.1
   3-Sulfinoalanine + 2-Oxoglutarate <-> 3-Sulfinopyruvate + L-Glutamate  (cytosol)
   Genes: ott:OTT_1170

7. CGT, EC 2.6.1.1, 2.6.1.3
   Mercaptopyruvate + L-Glutamate <-> 2-Oxoglutarate + L-Cysteine  (cytosol)
   Genes: ott:OTT_1170

8. Cysteine Synthase, EC 2.5.1.47, 2.5.1.65
   H2S + O-Acetyl-L-serine -> Acetate + L-Cysteine  (cytosol)
   Genes: thap:FNC98_15825

Genes: daa:AKL17_2636, pey:EE896_21945, plh:VT85_23895, ots:OTBS_1845, cbi:CLJ_B0032, ott:OTT_1170, thap:FNC98_15825

Subsystem: Cysteine and methionine metabolism